# Cardiolipin Biosynthesis CL(14:1(9Z)/18:1(9Z)/20:0/22:0) (SMP0097482, PW098505)

Organism: Drosophila melanogaster
Category: Metabolite Pathway / Metabolic

## Steps
1. NADH + Dihydroxyacetone phosphate + Hydrogen Ion => NAD + Glycerol 3-phosphate; catalyst: Glycerol-3-phosphate dehydrogenase [NAD(+)], cytoplasmic (Gpdh)
2. Myristoleoyl-CoA + Glycerol 3-phosphate => Coenzyme A + LPA(14:1(9Z)/0:0); catalyst: BcDNA.GH07066 (mino)
3. Oleoyl-CoA + LPA(14:1(9Z)/0:0) => Coenzyme A + PA(14:1(9Z)/18:1(9Z)); catalyst: 1-acyl-sn-glycerol-3-phosphate acyltransferase (Agpat1)
4. Transport: PA(14:1(9Z)/18:1(9Z)) [Mitochondrial Outer Membrane] => PA(14:1(9Z)/18:1(9Z)) [Mitochondrial Inner Membrane]
5. Cytidine triphosphate + PA(14:1(9Z)/18:1(9Z)) => CDP-DG(14:1(9Z)/18:1(9Z)) + Pyrophosphate; catalyst: Phosphatidate cytidylyltransferase (CdsA-RA); EC 2.7.7.41
6. CDP-DG(14:1(9Z)/18:1(9Z)) + Glycerol 3-phosphate => Cytidine monophosphate + PGP(14:1(9Z)/18:1(9Z)); catalyst: CDP-diacylglycerol--glycerol-3-phosphate 3-phosphatidyltransferase (PL D); EC 2.7.8.5
7. Water + PGP(14:1(9Z)/18:1(9Z)) => PG(14:1(9Z)/18:1(9Z)) + Phosphate; catalyst: Phosphatidylglycerophosphatase and protein-tyrosine phosphatase 1 (PTPMT1)
8. CDP-DG(20:0/22:0) + PG(14:1(9Z)/18:1(9Z)) => Cytidine monophosphate + CL(14:1(9Z)/18:1(9Z)/20:0/22:0); catalyst: Probable cardiolipin synthase (CMP-forming) (CLS)

## Linked pathways
Glycolysis via Dihydroxyacetone phosphate

## Proteins
Phosphatidate cytidylyltransferase (CdsA-RA, B6IDT4); BcDNA.GH07066 (mino, Q9Y137); 1-acyl-sn-glycerol-3-phosphate acyltransferase (Agpat1, Q9VYJ4); Glycerol-3-phosphate dehydrogenase [NAD(+)], cytoplasmic (Gpdh, Q9VML0); CDP-diacylglycerol--glycerol-3-phosphate 3-phosphatidyltransferase (PL D, Q9VE36); Phosphatidylglycerophosphatase and protein-tyrosine phosphatase 1 (PTPMT1, Q9VCI6); Probable cardiolipin synthase (CMP-forming) (CLS, Q9VBN4)

## Metabolites
CDP-DG(14:1(9Z)/18:1(9Z)); CDP-DG(20:0/22:0); CL(14:1(9Z)/18:1(9Z)/20:0/22:0); Coenzyme A; Cytidine monophosphate; Cytidine triphosphate; Dihydroxyacetone phosphate; Glycerol 3-phosphate; Hydrogen Ion; LPA(14:1(9Z)/0:0); Myristoleoyl-CoA; NAD; NADH; Oleoyl-CoA; PA(14:1(9Z)/18:1(9Z)); PG(14:1(9Z)/18:1(9Z)); PGP(14:1(9Z)/18:1(9Z)); Phosphate; Pyrophosphate; Water

## Description
Cardiolipin (CL) is an important component of the inner mitochondrial membrane where it constitutes about 20% of the total lipid composition. It is essential for the optimal function of numerous enzymes that are involved in mitochondrial energy metabolism (Wikipedia). Cardiolipin biosynthesis occurs mainly in the mitochondria, but there also exists an alternative synthesis route for CDP-diacylglycerol that takes place in the endoplasmic reticulum. This second route may supplement this pathway. All membrane-localized enzymes are coloured dark green in the image. First, dihydroxyacetone phosphate (or glycerone phosphate) from glycolysis is used by the cytosolic enzyme glycerol-3-phosphate dehydrogenase [NAD(+)] to synthesize sn-glycerol 3-phosphate. Second, the mitochondrial outer membrane enzyme glycerol-3-phosphate acyltransferase esterifies an acyl-group to the sn-1 position of sn-glycerol 3-phosphate to form 1-acyl-sn-glycerol 3-phosphate (lysophosphatidic acid or LPA). Third, the enzyme 1-acyl-sn-glycerol-3-phosphate acyltransferase converts LPA into phosphatidic acid (PA or 1,2-diacyl-sn-glycerol 3-phosphate) by esterifying an acyl-group to the sn-2 position of the glycerol backbone. PA is then transferred to the inner mitochondrial membrane to continue cardiolipin synthesis. Fourth, magnesium-dependent phosphatidate cytidylyltransferase catalyzes the conversion of PA into CDP-diacylglycerol. Fifth, CDP-diacylglycerol--glycerol-3-phosphate 3-phosphatidyltransferase synthesizes phosphatidylglycerophosphate (PGP). Sixth, phosphatidylglycerophosphatase and protein-tyrosine phosphatase dephosphorylates PGP to form phosphatidylglycerol (PG). Last, cardiolipin synthase catalyzes the synthesis of cardiolipin by transferring a phosphatidyl group from a second CDP-diacylglycerol to PG. It requires a divalent metal cation cofactor.

## References
PMID 21676256, PMID 22409430, PMID 21985965, PMID 10731132, PMID 12537568, PMID 12537572